One subsystem of AGORA2 Klebsiella pneumoniae G5 2, a genome-scale metabolic model of Klebsiella pneumoniae G5 2, version 2.01: 9 reactions and 20 genes.
Reactions are grouped by the subsystem they have in other AGORA2 strains.

1. 8-amino-7-oxononanoate synthase, EC 2.3.1.47
   L-alanine + H+ + Pimeloyl-CoA <=> 8-Amino-7-oxononanoate + CO2 + CoA  (cytoplasm)
   Genes: WP_064166438.1 or K689_RS0110150
   MetaNetX MNXR733

2. adenosylmethionine-8-amino-7-oxononanoate transaminase, EC 2.6.1.62
   8-Amino-7-oxononanoate + S-Adenosyl-L-methionine <=> S-Adenosyl-4-methylthio-2-oxobutanoate + 7,8-Diaminononanoate  (cytoplasm)
   Genes: K689_RS0122030
   MetaNetX MNXR700

3. dethiobiotin synthase, EC 6.3.3.3
   ATP + CO2 + 7,8-Diaminononanoate => ADP + Dethiobiotin + 3 H+ + phosphate  (cytoplasm)
   Genes: K689_RS0106555 or K689_RS0110160
   MetaNetX MNXR1455

4. Biotin synthase, EC 2.8.1.6
   S-Adenosyl-L-methionine + Dethiobiotin + Sulfur => Biotin + 5-Deoxyadenosine + H+ + L-methionine  (cytoplasm)
   Genes: K689_RS0122035 or WP_002895580.1
   MetaNetX MNXR81823

5. Biotin-amide amidohydrolase
   Biotin amide + H2O <=> Biotin + Ammonium  (cytoplasm)
   Genes: WP_021440144.1 or WP_038806799.1 or WP_038807146.1 or K689_RS0124430 or K689_RS0105715 or K689_RS0112615

6. Biotin sulfoxide reductase, EC 1.-.-.-
   d-biotin d-sulfoxide + H+ + NADH => Biotin + H2O + NAD+  (cytoplasm)
   Genes: WP_004191355.1 or K689_RS0123870 or K689_RS0121225
   MetaNetX MNXR26767

7. Biotin sulfoxide reductase, EC 1.-.-.-
   d-biotin d-sulfoxide + H+ + NADPH => Biotin + H2O + NADP+  (cytoplasm)
   Genes: WP_004191355.1 or K689_RS0123870 or K689_RS0121225
   MetaNetX MNXR26768

8. biotin-carboxyl-carrier-protein:carbon-dioxide ligase (ADP-forming)
   Holocarboxylase (biotin covalent bound to Lys residue of apoC) + ATP + Bicarbonate => ADP + Carboxybiotin-carboxyl-carrier protein + H+ + phosphate  (cytoplasm)
   Genes: (K689_RS0107640 and K689_RS0123100 and K689_RS0107645 and unknown gene) or WP_004143002.1

9. Biotinidase (Biotin), EC 3.5.1.12
   Biocytin + H2O => Biotin + L-lysine  (cytoplasm)
   Genes: K689_RS0112615 or WP_038807146.1 or K689_RS0124430 or K689_RS0105715 or WP_038806799.1 or WP_021440144.1
   MetaNetX MNXR96331

Subsystem: Biotin metabolism